Peptidoglycan biosynthesis in Pseudomonas fluorescens (strain SBW25)
Subsystem of Path2Models BMID000000140434, a genome-scale metabolic model of Pseudomonas fluorescens (strain SBW25). It holds 14 reactions and 23 genes.
The model assigns no subsystems; reactions are grouped by the KEGG pathway of their KEGG reaction, so a group may be only a fragment of its pathway. Arrows are two-way because the pipeline did not curate directions.

- H(+) + UDP-N-acetylmuramoyl-L-alanyl-D-glutamyl-6-carboxy-L-lysyl-D-alanyl-D-alanine + ADP + phosphate <=> UDP-N-acetylmuramoyl-L-alanyl-D-gamma-glutamyl-meso-2,6-diaminoheptanedioate(4-) + ATP + D-alanyl-D-alanine in the intracellular. UDP-N-acetylmuramoyl-L-alanyl-D-glutamyl-meso-2,6-diaminoheptanedioate:D-alanyl-D-alanine ligase(ADP-forming) (EC 6.3.2.10, 6.3.2.15), encoded by PFLU0943 or MetaCyc_GBYM_5863_MONOMER.
- H(+) + D-alanyl-D-alanine + ADP + phosphate <=> 2 D-alanine zwitterion + ATP in the intracellular. D-alanine:D-alanine ligase (ADP-forming) (EC 6.3.2.4), encoded by PFLU0706 or PFLU0949 or MetaCyc_GBYM_5562_MONOMER or MetaCyc_GBYM_5563_MONOMER.
- H(+) + ADP + UDP-N-acetyl-alpha-D-muramoyl-L-alanyl-gamma-D-glutamyl-L-lysyl-D-alanyl-D-alanine + phosphate <=> ATP + D-alanyl-D-alanine + UDP-N-acetylmuramoyl-L-alanyl-D-gamma-glutamyl-L-lysine(3-) in the intracellular. UDP-N-acetylmuramoyl-L-alanyl-D-glutamyl-L-lysine:alanyl-D-alanine ligase (ADP-forming) (EC 6.3.2.10), encoded by PFLU0943.
- H(+) + UDP-N-acetylmuramoyl-L-alanyl-D-gamma-glutamyl-meso-2,6-diaminoheptanedioate(4-) + ADP + phosphate <=> ATP + meso-2,6-diaminopimelic acid dizwitterion + UDP-N-acetylmuramoyl-L-alanyl-D-glutamate(4-) in the intracellular. UDP-N-acetylmuramoyl-L-alanyl-D-glutamate:(L)-meso-2,6-diaminoheptanedioate gamma-ligase (ADP-forming) (EC 6.3.2.13), encoded by PFLU0942 or MetaCyc_GBYM_5862_MONOMER.
- H(+) + ADP + phosphate + UDP-N-acetylmuramoyl-L-alanyl-D-glutamate(4-) <=> UDP-N-acetylmuramoyl-L-alaninate(3-) + ATP + D-glutamate in the intracellular. UDP-N-acetylmuramoyl-L-alanine:D-glutamate ligase(ADP-forming) (EC 6.3.2.9), encoded by PFLU0945 or MetaCyc_GBYM_5861_MONOMER.
- H(+) + UDP-N-acetylmuramoyl-L-alaninate(3-) + ADP + phosphate <=> ATP + L-alanine zwitterion + UDP-N-acetyl-alpha-D-muramate in the intracellular. UDP-N-acetylmuramate:L-alanine ligase (ADP-forming) (EC 6.3.2.8), encoded by PFLU0948 or MetaCyc_GBYM_5860_MONOMER.
- H(+) + NADH(2-) + UDP-N-acetyl-3-O-(1-carboxylatovinyl)-alpha-D-glucosamine <=> UDP-N-acetyl-alpha-D-muramate + NAD(+) in the intracellular. UDP-N-acetylmuramate:NADP+ oxidoreductase (EC 1.1.1.158), encoded by PFLU3768.
- H(+) + UDP-N-acetyl-3-O-(1-carboxylatovinyl)-alpha-D-glucosamine + NADPH <=> NADP(+) + UDP-N-acetyl-alpha-D-muramate in the intracellular. UDP-N-acetylmuramate:NADP+ oxidoreductase (EC 1.1.1.158), encoded by PFLU3768 or MetaCyc_GBYM_3364_MONOMER.
- H2O + Undecaprenyl diphosphate <=> H(+) + ditrans,octacis-undecaprenyl phosphate + phosphate in the intracellular. undecaprenyl-diphosphate phosphohydrolase (EC 3.6.1.27), encoded by PFLU2394 or PFLU2809 or MetaCyc_GBYM_2424_MONOMER.
- undecaprenyldiphosphonato-N-acetylmuramoyl-L-alanyl-D-gamma-glutamyl-L-lysyl-D-alanyl-D-alanine + UMP(2-) <=> UDP-N-acetyl-alpha-D-muramoyl-L-alanyl-gamma-D-glutamyl-L-lysyl-D-alanyl-D-alanine + ditrans,octacis-undecaprenyl phosphate in the intracellular. UDPMurAc(oyl-L-Ala-D-gamma-Glu-L-Lys-D-Ala-D-Ala):undecaprenyl-phosphate phospho-N-acetylmuramoyl-pentapeptide-transferase (EC 2.7.8.13), encoded by PFLU0944.
- UDP-N-acetylmuramoyl-L-alanyl-D-glutamyl-6-carboxy-L-lysyl-D-alanyl-D-alanine + ditrans,octacis-undecaprenyl phosphate <=> N-acetylmuramoyl-L-alanyl-D-glutamyl-meso-2,6-diaminopimelyl-D-alanyl-D-alanine-diphosphoundecaprenol + UMP(2-) in the intracellular. UDP-N-acetylmuramoyl-L-alanyl-gamma-D-glutamyl-meso-2,6-diaminopimeloyl-D-alanyl-D-alanine:undecaprenyl-phosphate phospho-N-acetylmuramoyl-pentapeptide-transferase (EC 2.7.8.13), encoded by PFLU0944 or MetaCyc_GBYM_5845_MONOMER.
- H(+) + N-acetylmuramoyl-L-alanyl-D-glutamyl-meso-2,6-diaminopimelyl-D-alanyl-D-alanine-diphosphoundecaprenyl-N-acetylglucosamine + UDP <=> N-acetylmuramoyl-L-alanyl-D-glutamyl-meso-2,6-diaminopimelyl-D-alanyl-D-alanine-diphosphoundecaprenol + UDP-N-acetyl-alpha-D-glucosamine(2-) in the intracellular. UDP-N-acetyl-D-glucosamine:undecaprenyl-diphospho-N-acetylmuramoyl-L-alanyl-gamma-D-glutamyl-meso-2,6-diaminopimeloyl-D-alanyl-D-alanine 4-beta-N-acetylglucosaminlytransferase (EC 2.4.1.227), encoded by PFLU0947 or MetaCyc_GBYM_5864_MONOMER.
- UDP-N-acetyl-alpha-D-glucosamine(2-) + phosphoenolpyruvate <=> UDP-N-acetyl-3-O-(1-carboxylatovinyl)-alpha-D-glucosamine + phosphate in the intracellular. Phosphoenolpyruvate:UDP-N-acetyl-D-glucosamine 1-carboxyvinyl-transferase (EC 2.5.1.7), encoded by PFLU0894 or MetaCyc_GBYM_5859_MONOMER.
- H(+) + undecaprenyldiphosphonato-N-acetyl-(N-acetylglucosaminyl)muramoyl-L-alanyl-gamma-D-glutamyl-L-lysyl-D-alanyl-D-alanine + UDP <=> undecaprenyldiphosphonato-N-acetylmuramoyl-L-alanyl-D-gamma-glutamyl-L-lysyl-D-alanyl-D-alanine + UDP-N-acetyl-alpha-D-glucosamine(2-) in the intracellular. UDP-N-acetyl-D-glucosamine:N-acetyl-alpha-D-muramyl(oyl-L-Ala-gamma-D-Glu-L-Lys-D-Ala-D-Ala)-diphosphoundecaprenol 4-beta-N-acetylglucosaminlytransferase (EC 2.4.1.227), encoded by PFLU0947 or MetaCyc_GBYM_5864_MONOMER.